Carbon fixation in photosynthetic organisms in Bacteroides thetaiotaomicron (metagenomic species pangenome msp_0011)
Subsystem of Gut microbiome atlas model msp_0011, a genome-scale metabolic model of Bacteroides thetaiotaomicron (metagenomic species pangenome msp_0011). It holds 5 reactions.
The model file names no subsystems; reactions are grouped by the subsystem or pathway that their identifiers have in BiGG, VMH, KEGG or MetaCyc, so a group may be only a fragment of its pathway.

1. D-Fructose-6-phosphate D-erythrose-4-phosphate-lyase (rxn00548), EC 4.1.2.9, 4.1.2.22
   Phosphate + H+ + D-fructose-6-phosphate => H2O + Acetylphosphate + D-Erythrose4-phosphate  (cytosol)

2. D-Fructose 6-phosphate:D-glyceraldehyde-3-phosphate glycolaldehyde (rxn00785), EC 2.2.1.1
   D-fructose-6-phosphate + Glyceraldehyde3-phosphate <=> D-Xylulose5-phosphate + D-Erythrose4-phosphate  (cytosol)

3. Sedoheptulose 1,7-bisphosphate D-glyceraldehyde-3-phosphate-lyase (rxn01334), EC 4.1.2.13
   Sedoheptulose 1,7-bisphosphate <=> Glycerone-phosphate + D-Erythrose4-phosphate  (cytosol)

4. ATP:D-ribulose-5-phosphate 1-phosphotransferase (rxn01111), EC 2.7.1.19
   ATP + D-Ribulose5-phosphate => ADP + D-Ribulose 1,5-bisphosphate  (cytosol)

5. ATP:sedoheptulose 7-phosphate (rxn01344), EC 2.7.1.14
   ATP + Volemulose => ADP + Sedoheptulose7-phosphate  (cytosol)